# Metabolic pathways - Mycolicibacterium sarraceniae (part 1 of 9)
KEGG pathway msar01100
Organism: Mycolicibacterium sarraceniae (Prokaryotes > Bacteria > Actinomycetota > Mycolicibacterium)
Genes are placed on KEGG's reference pathway by orthology. The organism may not use every step.
Class: Pathway map

Fatty acid biosynthesis, elongation (module M00083, complete in this genome):
Step 1: Acetyl-[acyl-carrier protein] + Malonyl-[acyl-carrier protein] <=> Acetoacetyl-[acp]. Acetyl-[acyl-carrier protein] + Malonyl-[acyl-carrier protein] <=> Acetoacetyl-[acp] + CO2 + Acyl-carrier protein (R04355, EC 2.3.1.-). Catalysed by fatty acid synthase, bacteria type: MSAR_47830.
Step 2: Acetoacetyl-[acp] <=> (3R)-3-Hydroxybutanoyl-[acyl-carrier protein]. (3R)-3-Hydroxybutanoyl-[acyl-carrier protein] + NADP+ <=> Acetoacetyl-[acp] + NADPH + H+ (R04533, EC 1.1.1.100, 2.3.1.-). Catalysed by 3-oxoacyl-[acyl-carrier protein] reductase: MSAR_07140, MSAR_08440, MSAR_08480, fabG_1 (MSAR_09210), MSAR_12160, MSAR_18040, MSAR_18850, fabG4 (MSAR_18990), MSAR_26970, MSAR_41400; fatty acid synthase, bacteria type: MSAR_47830.
Step 3: (3R)-3-Hydroxybutanoyl-[acyl-carrier protein] <=> But-2-enoyl-[acyl-carrier protein]. (3R)-3-Hydroxybutanoyl-[acyl-carrier protein] <=> But-2-enoyl-[acyl-carrier protein] + H2O (R04428, EC 2.3.1.-). Catalysed by fatty acid synthase, bacteria type: MSAR_47830.
Step 4: But-2-enoyl-[acyl-carrier protein] <=> Butyryl-[acp]. Butyryl-[acp] + NAD+ <=> But-2-enoyl-[acyl-carrier protein] + NADH + H+ (R04429, EC 2.3.1.-). Catalysed by fatty acid synthase, bacteria type: MSAR_47830.
Step 5: Butyryl-[acp] + Malonyl-[acyl-carrier protein] <=> 3-Oxohexanoyl-[acp]. Butyryl-[acp] + Malonyl-[acyl-carrier protein] <=> 3-Oxohexanoyl-[acp] + CO2 + Acyl-carrier protein (R04952, EC 2.3.1.-). Catalysed by fatty acid synthase, bacteria type: MSAR_47830.
Step 6: 3-Oxohexanoyl-[acp] <=> (3R)-3-Hydroxyhexanoyl-[acyl-carrier protein]. (3R)-3-Hydroxyhexanoyl-[acyl-carrier protein] + NADP+ <=> 3-Oxohexanoyl-[acp] + NADPH + H+ (R04953, EC 1.1.1.100, 2.3.1.-). Catalysed by 3-oxoacyl-[acyl-carrier protein] reductase: MSAR_07140, MSAR_08440, MSAR_08480, fabG_1, MSAR_12160, MSAR_18040, MSAR_18850, fabG4, MSAR_26970, MSAR_41400; fatty acid synthase, bacteria type: MSAR_47830.
Step 7: (3R)-3-Hydroxyhexanoyl-[acyl-carrier protein] <=> trans-Hex-2-enoyl-[acp]. (3R)-3-Hydroxyhexanoyl-[acyl-carrier protein] <=> trans-Hex-2-enoyl-[acp] + H2O (R04954, EC 2.3.1.-). Catalysed by fatty acid synthase, bacteria type: MSAR_47830.
Step 8: trans-Hex-2-enoyl-[acp] <=> Hexanoyl-[acp]. Hexanoyl-[acp] + NAD+ <=> trans-Hex-2-enoyl-[acp] + NADH + H+ (R04955, EC 2.3.1.-). Catalysed by fatty acid synthase, bacteria type: MSAR_47830.
Step 9: Hexanoyl-[acp] + Malonyl-[acyl-carrier protein] <=> 3-Oxooctanoyl-[acp]. Hexanoyl-[acp] + Malonyl-[acyl-carrier protein] <=> 3-Oxooctanoyl-[acp] + CO2 + Acyl-carrier protein (R04957, EC 2.3.1.-). Catalysed by fatty acid synthase, bacteria type: MSAR_47830.
Step 10: 3-Oxooctanoyl-[acp] <=> (3R)-3-Hydroxyoctanoyl-[acyl-carrier protein]. (3R)-3-Hydroxyoctanoyl-[acyl-carrier protein] + NADP+ <=> 3-Oxooctanoyl-[acp] + NADPH + H+ (R04536, EC 1.1.1.100, 2.3.1.-). Catalysed by 3-oxoacyl-[acyl-carrier protein] reductase: MSAR_07140, MSAR_08440, MSAR_08480, fabG_1, MSAR_12160, MSAR_18040, MSAR_18850, fabG4, MSAR_26970, MSAR_41400; fatty acid synthase, bacteria type: MSAR_47830.
Step 11: (3R)-3-Hydroxyoctanoyl-[acyl-carrier protein] <=> trans-Oct-2-enoyl-[acp]. (3R)-3-Hydroxyoctanoyl-[acyl-carrier protein] <=> trans-Oct-2-enoyl-[acp] + H2O (R04537, EC 2.3.1.-). Catalysed by fatty acid synthase, bacteria type: MSAR_47830.
Step 12: trans-Oct-2-enoyl-[acp] <=> Octanoyl-[acp]. Octanoyl-[acp] + NAD+ <=> trans-Oct-2-enoyl-[acp] + NADH + H+ (R04958, EC 2.3.1.-). Catalysed by fatty acid synthase, bacteria type: MSAR_47830.
Step 13: Octanoyl-[acp] + Malonyl-[acyl-carrier protein] <=> 3-Oxodecanoyl-[acp]. Octanoyl-[acp] + Malonyl-[acyl-carrier protein] <=> 3-Oxodecanoyl-[acp] + CO2 + Acyl-carrier protein (R04960, EC 2.3.1.-). Catalysed by fatty acid synthase, bacteria type: MSAR_47830.
Step 14: 3-Oxodecanoyl-[acp] <=> (3R)-3-Hydroxydecanoyl-[acyl-carrier protein]. (3R)-3-Hydroxydecanoyl-[acyl-carrier protein] + NADP+ <=> 3-Oxodecanoyl-[acp] + NADPH (R04534, EC 1.1.1.100, 2.3.1.-). Catalysed by 3-oxoacyl-[acyl-carrier protein] reductase: MSAR_07140, MSAR_08440, MSAR_08480, fabG_1, MSAR_12160, MSAR_18040, MSAR_18850, fabG4, MSAR_26970, MSAR_41400; fatty acid synthase, bacteria type: MSAR_47830.
Step 15: (3R)-3-Hydroxydecanoyl-[acyl-carrier protein] <=> trans-Dec-2-enoyl-[acp]. (3R)-3-Hydroxydecanoyl-[acyl-carrier protein] <=> trans-Dec-2-enoyl-[acp] + H2O (R04535, EC 2.3.1.-). Catalysed by fatty acid synthase, bacteria type: MSAR_47830.
Step 16: trans-Dec-2-enoyl-[acp] <=> Decanoyl-[acp]. Decanoyl-[acp] + NAD+ <=> trans-Dec-2-enoyl-[acp] + NADH + H+ (R04961, EC 2.3.1.-). Catalysed by fatty acid synthase, bacteria type: MSAR_47830.
Step 17: Decanoyl-[acp] + Malonyl-[acyl-carrier protein] <=> 3-Oxododecanoyl-[acp]. Decanoyl-[acp] + Malonyl-[acyl-carrier protein] <=> 3-Oxododecanoyl-[acp] + CO2 + Acyl-carrier protein (R04963, EC 2.3.1.-). Catalysed by fatty acid synthase, bacteria type: MSAR_47830.
Step 18: 3-Oxododecanoyl-[acp] <=> (3R)-3-Hydroxydodecanoyl-[acyl-carrier protein]. (3R)-3-Hydroxydodecanoyl-[acyl-carrier protein] + NADP+ <=> 3-Oxododecanoyl-[acp] + NADPH + H+ (R04964, EC 1.1.1.100, 2.3.1.-). Catalysed by 3-oxoacyl-[acyl-carrier protein] reductase: MSAR_07140, MSAR_08440, MSAR_08480, fabG_1, MSAR_12160, MSAR_18040, MSAR_18850, fabG4, MSAR_26970, MSAR_41400; fatty acid synthase, bacteria type: MSAR_47830.
Step 19: (3R)-3-Hydroxydodecanoyl-[acyl-carrier protein] <=> trans-Dodec-2-enoyl-[acp]. (3R)-3-Hydroxydodecanoyl-[acyl-carrier protein] <=> trans-Dodec-2-enoyl-[acp] + H2O (R04965, EC 2.3.1.-). Catalysed by fatty acid synthase, bacteria type: MSAR_47830.
Step 20: trans-Dodec-2-enoyl-[acp] <=> Dodecanoyl-[acyl-carrier protein]. Dodecanoyl-[acyl-carrier protein] + NAD+ <=> trans-Dodec-2-enoyl-[acp] + NADH + H+ (R04724, EC 2.3.1.-). Catalysed by fatty acid synthase, bacteria type: MSAR_47830.
Step 21: Dodecanoyl-[acyl-carrier protein] + Malonyl-[acyl-carrier protein] <=> 3-Oxotetradecanoyl-[acp]. Dodecanoyl-[acyl-carrier protein] + Malonyl-[acyl-carrier protein] <=> 3-Oxotetradecanoyl-[acp] + CO2 + Acyl-carrier protein (R04726, EC 2.3.1.-). Catalysed by fatty acid synthase, bacteria type: MSAR_47830.
Step 22: 3-Oxotetradecanoyl-[acp] <=> (3R)-3-Hydroxytetradecanoyl-[acyl-carrier protein]. (3R)-3-Hydroxytetradecanoyl-[acyl-carrier protein] + NADP+ <=> 3-Oxotetradecanoyl-[acp] + NADPH + H+ (R04566, EC 1.1.1.100, 2.3.1.-). Catalysed by 3-oxoacyl-[acyl-carrier protein] reductase: MSAR_07140, MSAR_08440, MSAR_08480, fabG_1, MSAR_12160, MSAR_18040, MSAR_18850, fabG4, MSAR_26970, MSAR_41400; fatty acid synthase, bacteria type: MSAR_47830.
Step 23: (3R)-3-Hydroxytetradecanoyl-[acyl-carrier protein] <=> trans-Tetradec-2-enoyl-[acp]. (3R)-3-Hydroxytetradecanoyl-[acyl-carrier protein] <=> trans-Tetradec-2-enoyl-[acp] + H2O (R04568, EC 2.3.1.-). Catalysed by fatty acid synthase, bacteria type: MSAR_47830.
Step 24: trans-Tetradec-2-enoyl-[acp] <=> Tetradecanoyl-[acp]. Tetradecanoyl-[acp] + NAD+ <=> trans-Tetradec-2-enoyl-[acp] + NADH + H+ (R04966, EC 2.3.1.-). Catalysed by fatty acid synthase, bacteria type: MSAR_47830.
Step 25: Tetradecanoyl-[acp] + Malonyl-[acyl-carrier protein] <=> 3-Oxohexadecanoyl-[acp]. Tetradecanoyl-[acp] + Malonyl-[acyl-carrier protein] <=> 3-Oxohexadecanoyl-[acp] + CO2 + Acyl-carrier protein (R04968, EC 2.3.1.-). Catalysed by fatty acid synthase, bacteria type: MSAR_47830.
Step 26: 3-Oxohexadecanoyl-[acp] <=> (3R)-3-Hydroxypalmitoyl-[acyl-carrier protein]. (3R)-3-Hydroxypalmitoyl-[acyl-carrier protein] + NADP+ <=> 3-Oxohexadecanoyl-[acp] + NADPH + H+ (R04543, EC 1.1.1.100, 2.3.1.-). Catalysed by 3-oxoacyl-[acyl-carrier protein] reductase: MSAR_07140, MSAR_08440, MSAR_08480, fabG_1, MSAR_12160, MSAR_18040, MSAR_18850, fabG4, MSAR_26970, MSAR_41400; fatty acid synthase, bacteria type: MSAR_47830.
Step 27: (3R)-3-Hydroxypalmitoyl-[acyl-carrier protein] <=> trans-Hexadec-2-enoyl-[acp]. (3R)-3-Hydroxypalmitoyl-[acyl-carrier protein] <=> trans-Hexadec-2-enoyl-[acp] + H2O (R04544, EC 2.3.1.-). Catalysed by fatty acid synthase, bacteria type: MSAR_47830.
Step 28: trans-Hexadec-2-enoyl-[acp] <=> Hexadecanoyl-[acp]. Hexadecanoyl-[acp] + NAD+ <=> trans-Hexadec-2-enoyl-[acp] + NADH + H+ (R04969, EC 2.3.1.-). Catalysed by fatty acid synthase, bacteria type: MSAR_47830.

beta-Oxidation (module M00087, complete in this genome):
Step 1: Palmitoyl-CoA <=> trans-Hexadec-2-enoyl-CoA. Palmitoyl-CoA + FAD <=> trans-Hexadec-2-enoyl-CoA + FADH2 (R01279, EC 1.3.3.6, 1.3.8.7, 1.3.8.8). Catalysed by acyl-CoA oxidase: MSAR_34410; acyl-CoA dehydrogenase: MSAR_02240, MSAR_02320, fadE13 (MSAR_07500), MSAR_13070, MSAR_13210, fadE1 (MSAR_17330), MSAR_17750, MSAR_18630, acd_2 (MSAR_20820), MSAR_26330, MSAR_30790, MSAR_45080; long-chain-acyl-CoA dehydrogenase: fadE20 (MSAR_33340).
Step 2: trans-Hexadec-2-enoyl-CoA <=> (S)-3-Hydroxyhexadecanoyl-CoA. (S)-3-Hydroxyhexadecanoyl-CoA <=> trans-Hexadec-2-enoyl-CoA + H2O (R04738, EC 4.2.1.17). Catalysed by enoyl-CoA hydratase: echA17 (MSAR_00490), echA8 (MSAR_26540), MSAR_44060, MSAR_47540; 3-hydroxyacyl-CoA dehydrogenase / enoyl-CoA hydratase / 3-hydroxybutyryl-CoA epimerase: fadB (MSAR_08930).
Step 3: (S)-3-Hydroxyhexadecanoyl-CoA <=> 3-Oxopalmitoyl-CoA. (S)-3-Hydroxyhexadecanoyl-CoA + NAD+ <=> 3-Oxopalmitoyl-CoA + NADH + H+ (R04737, EC 1.1.1.35). Catalysed by 3-hydroxyacyl-CoA dehydrogenase / enoyl-CoA hydratase / 3-hydroxybutyryl-CoA epimerase: fadB.
Step 4: 3-Oxopalmitoyl-CoA <=> Tetradecanoyl-CoA + Acetyl-CoA. Tetradecanoyl-CoA + Acetyl-CoA <=> CoA + 3-Oxopalmitoyl-CoA (R03991, EC 2.3.1.16). Catalysed by acetyl-CoA acyltransferase: MSAR_10710, fadA6 (MSAR_10870), ltp1 (MSAR_26310), MSAR_27280, MSAR_47240.
Step 5: Tetradecanoyl-CoA <=> trans-Tetradec-2-enoyl-CoA. Tetradecanoyl-CoA + FAD <=> trans-Tetradec-2-enoyl-CoA + FADH2 (R03990, EC 1.3.3.6, 1.3.8.7, 1.3.8.8). Catalysed by acyl-CoA oxidase: MSAR_34410; acyl-CoA dehydrogenase: MSAR_02240, MSAR_02320, fadE13, MSAR_13070, MSAR_13210, fadE1, MSAR_17750, MSAR_18630, acd_2, MSAR_26330, MSAR_30790, MSAR_45080; long-chain-acyl-CoA dehydrogenase: fadE20.
Step 6: trans-Tetradec-2-enoyl-CoA <=> (S)-3-Hydroxytetradecanoyl-CoA. (S)-3-Hydroxytetradecanoyl-CoA <=> trans-Tetradec-2-enoyl-CoA + H2O (R04740, EC 4.2.1.17). Catalysed by enoyl-CoA hydratase: echA17, echA8, MSAR_44060, MSAR_47540; 3-hydroxyacyl-CoA dehydrogenase / enoyl-CoA hydratase / 3-hydroxybutyryl-CoA epimerase: fadB.
Step 7: (S)-3-Hydroxytetradecanoyl-CoA <=> 3-Oxotetradecanoyl-CoA. (S)-3-Hydroxytetradecanoyl-CoA + NAD+ <=> 3-Oxotetradecanoyl-CoA + NADH (R04739, EC 1.1.1.35). Catalysed by 3-hydroxyacyl-CoA dehydrogenase / enoyl-CoA hydratase / 3-hydroxybutyryl-CoA epimerase: fadB.
Step 8: 3-Oxotetradecanoyl-CoA <=> Lauroyl-CoA + Acetyl-CoA. Lauroyl-CoA + Acetyl-CoA <=> CoA + 3-Oxotetradecanoyl-CoA (R03858, EC 2.3.1.16). Catalysed by acetyl-CoA acyltransferase: MSAR_10710, fadA6, ltp1, MSAR_27280, MSAR_47240.
Step 9: Lauroyl-CoA <=> 2-trans-Dodecenoyl-CoA. Lauroyl-CoA + FAD <=> 2-trans-Dodecenoyl-CoA + FADH2 (R03857, EC 1.3.3.6, 1.3.8.7, 1.3.8.8). Catalysed by acyl-CoA oxidase: MSAR_34410; acyl-CoA dehydrogenase: MSAR_02240, MSAR_02320, fadE13, MSAR_13070, MSAR_13210, fadE1, MSAR_17750, MSAR_18630, acd_2, MSAR_26330, MSAR_30790, MSAR_45080; long-chain-acyl-CoA dehydrogenase: fadE20.
Step 10: 2-trans-Dodecenoyl-CoA <=> (S)-3-Hydroxydodecanoyl-CoA. (S)-3-Hydroxydodecanoyl-CoA <=> 2-trans-Dodecenoyl-CoA + H2O (R04170, EC 4.2.1.17). Catalysed by enoyl-CoA hydratase: echA17, echA8, MSAR_44060, MSAR_47540; 3-hydroxyacyl-CoA dehydrogenase / enoyl-CoA hydratase / 3-hydroxybutyryl-CoA epimerase: fadB.
Step 11: (S)-3-Hydroxydodecanoyl-CoA <=> 3-Oxododecanoyl-CoA. (S)-3-Hydroxydodecanoyl-CoA + NAD+ <=> 3-Oxododecanoyl-CoA + NADH + H+ (R04741, EC 1.1.1.35). Catalysed by 3-hydroxyacyl-CoA dehydrogenase / enoyl-CoA hydratase / 3-hydroxybutyryl-CoA epimerase: fadB.
Step 12: 3-Oxododecanoyl-CoA <=> Decanoyl-CoA + Acetyl-CoA. Decanoyl-CoA + Acetyl-CoA <=> CoA + 3-Oxododecanoyl-CoA (R04742, EC 2.3.1.16). Catalysed by acetyl-CoA acyltransferase: MSAR_10710, fadA6, ltp1, MSAR_27280, MSAR_47240.
Step 13: Decanoyl-CoA <=> trans-Dec-2-enoyl-CoA. Decanoyl-CoA + FAD <=> trans-Dec-2-enoyl-CoA + FADH2 (R04754, EC 1.3.3.6, 1.3.8.7, 1.3.8.8). Catalysed by acyl-CoA oxidase: MSAR_34410; acyl-CoA dehydrogenase: MSAR_02240, MSAR_02320, fadE13, MSAR_13070, MSAR_13210, fadE1, MSAR_17750, MSAR_18630, acd_2, MSAR_26330, MSAR_30790, MSAR_45080; long-chain-acyl-CoA dehydrogenase: fadE20.
Step 14: trans-Dec-2-enoyl-CoA <=> (S)-Hydroxydecanoyl-CoA. (S)-Hydroxydecanoyl-CoA <=> trans-Dec-2-enoyl-CoA + H2O (R04744, EC 4.2.1.17). Catalysed by enoyl-CoA hydratase: echA17, echA8, MSAR_44060, MSAR_47540; 3-hydroxyacyl-CoA dehydrogenase / enoyl-CoA hydratase / 3-hydroxybutyryl-CoA epimerase: fadB.
Step 15: (S)-Hydroxydecanoyl-CoA <=> 3-Oxodecanoyl-CoA. Reaction R04743. No gene is listed for this step.
Step 16: 3-Oxodecanoyl-CoA <=> Octanoyl-CoA + Acetyl-CoA. Octanoyl-CoA + Acetyl-CoA <=> CoA + 3-Oxodecanoyl-CoA (R03778, EC 2.3.1.16). Catalysed by acetyl-CoA acyltransferase: MSAR_10710, fadA6, ltp1, MSAR_27280, MSAR_47240.
Step 17: Octanoyl-CoA <=> trans-Oct-2-enoyl-CoA. Octanoyl-CoA + FAD <=> trans-Oct-2-enoyl-CoA + FADH2 (R03777, EC 1.3.3.6, 1.3.8.7, 1.3.8.8). Catalysed by acyl-CoA oxidase: MSAR_34410; acyl-CoA dehydrogenase: MSAR_02240, MSAR_02320, fadE13, MSAR_13070, MSAR_13210, fadE1, MSAR_17750, MSAR_18630, acd_2, MSAR_26330, MSAR_30790, MSAR_45080; long-chain-acyl-CoA dehydrogenase: fadE20.
Step 18: trans-Oct-2-enoyl-CoA <=> (S)-3-Hydroxyoctanoyl-CoA. (S)-3-Hydroxyoctanoyl-CoA <=> trans-Oct-2-enoyl-CoA + H2O (R04746, EC 4.2.1.17). Catalysed by enoyl-CoA hydratase: echA17, echA8, MSAR_44060, MSAR_47540; 3-hydroxyacyl-CoA dehydrogenase / enoyl-CoA hydratase / 3-hydroxybutyryl-CoA epimerase: fadB.
Step 19: (S)-3-Hydroxyoctanoyl-CoA <=> 3-Oxooctanoyl-CoA. (S)-3-Hydroxyoctanoyl-CoA + NAD+ <=> 3-Oxooctanoyl-CoA + NADH + H+ (R04745, EC 1.1.1.35). Catalysed by 3-hydroxyacyl-CoA dehydrogenase / enoyl-CoA hydratase / 3-hydroxybutyryl-CoA epimerase: fadB.
Step 20: 3-Oxooctanoyl-CoA <=> Hexanoyl-CoA + Acetyl-CoA. Hexanoyl-CoA + Acetyl-CoA <=> CoA + 3-Oxooctanoyl-CoA (R04747, EC 2.3.1.16). Catalysed by acetyl-CoA acyltransferase: MSAR_10710, fadA6, ltp1, MSAR_27280, MSAR_47240.
Step 21: Hexanoyl-CoA <=> trans-Hex-2-enoyl-CoA. Hexanoyl-CoA + FAD <=> trans-Hex-2-enoyl-CoA + FADH2 (R04751, EC 1.3.3.6, 1.3.8.7, 1.3.8.8). Catalysed by acyl-CoA oxidase: MSAR_34410; acyl-CoA dehydrogenase: MSAR_02240, MSAR_02320, fadE13, MSAR_13070, MSAR_13210, fadE1, MSAR_17750, MSAR_18630, acd_2, MSAR_26330, MSAR_30790, MSAR_45080; long-chain-acyl-CoA dehydrogenase: fadE20.
Step 22: trans-Hex-2-enoyl-CoA <=> (S)-Hydroxyhexanoyl-CoA. (S)-Hydroxyhexanoyl-CoA <=> trans-Hex-2-enoyl-CoA + H2O (R04749, EC 4.2.1.17). Catalysed by enoyl-CoA hydratase: echA17, echA8, MSAR_44060, MSAR_47540; 3-hydroxyacyl-CoA dehydrogenase / enoyl-CoA hydratase / 3-hydroxybutyryl-CoA epimerase: fadB.
Step 23: (S)-Hydroxyhexanoyl-CoA <=> 3-Oxohexanoyl-CoA. (S)-Hydroxyhexanoyl-CoA + NAD+ <=> 3-Oxohexanoyl-CoA + NADH + H+ (R04748, EC 1.1.1.35). Catalysed by 3-hydroxyacyl-CoA dehydrogenase / enoyl-CoA hydratase / 3-hydroxybutyryl-CoA epimerase: fadB.
Step 24: 3-Oxohexanoyl-CoA <=> Butanoyl-CoA + Acetyl-CoA. Acetyl-CoA + Butanoyl-CoA <=> CoA + 3-Oxohexanoyl-CoA (R01177, EC 2.3.1.16, 2.3.1.9). Catalysed by acetyl-CoA C-acetyltransferase: MSAR_07700, MSAR_08140, MSAR_08940, MSAR_09160, MSAR_09200, MSAR_10420, MSAR_19000, MSAR_26580, MSAR_30090, MSAR_31040, MSAR_38300, MSAR_39360, atoB (MSAR_47350); acetyl-CoA acyltransferase: MSAR_10710, fadA6, ltp1, MSAR_27280, MSAR_47240.
Step 25: Butanoyl-CoA <=> Crotonoyl-CoA. Butanoyl-CoA + FAD <=> FADH2 + Crotonoyl-CoA (R01175, EC 1.3.3.6, 1.3.8.7). Catalysed by acyl-CoA oxidase: MSAR_34410; acyl-CoA dehydrogenase: MSAR_02240, MSAR_02320, fadE13, MSAR_13070, MSAR_13210, fadE1, MSAR_17750, MSAR_18630, acd_2, MSAR_26330, MSAR_30790, MSAR_45080.
Step 26: Crotonoyl-CoA <=> (S)-3-Hydroxybutanoyl-CoA. (S)-3-Hydroxybutanoyl-CoA <=> Crotonoyl-CoA + H2O (R03026, EC 4.2.1.17). Catalysed by enoyl-CoA hydratase: echA17, echA8, MSAR_44060, MSAR_47540; 3-hydroxyacyl-CoA dehydrogenase / enoyl-CoA hydratase / 3-hydroxybutyryl-CoA epimerase: fadB.
Step 27: (S)-3-Hydroxybutanoyl-CoA <=> Acetoacetyl-CoA. (S)-3-Hydroxybutanoyl-CoA + NAD+ <=> Acetoacetyl-CoA + NADH + H+ (R01975, EC 1.1.1.35). Catalysed by 3-hydroxyacyl-CoA dehydrogenase / enoyl-CoA hydratase / 3-hydroxybutyryl-CoA epimerase: fadB.
Step 28: Acetoacetyl-CoA <=> Acetyl-CoA. 2 Acetyl-CoA <=> CoA + Acetoacetyl-CoA (R00238, EC 2.3.1.16, 2.3.1.9). Catalysed by acetyl-CoA C-acetyltransferase: MSAR_07700, MSAR_08140, MSAR_08940, MSAR_09160, MSAR_09200, MSAR_10420, MSAR_19000, MSAR_26580, MSAR_30090, MSAR_31040, MSAR_38300, MSAR_39360, atoB; acetyl-CoA acyltransferase: MSAR_10710, fadA6, ltp1, MSAR_27280, MSAR_47240.

Citrate cycle (TCA cycle, Krebs cycle) (module M00009, complete in this genome):
Step 1: Acetyl-CoA + Oxaloacetate <=> Citrate. Citrate + CoA <=> Acetyl-CoA + H2O + Oxaloacetate (R00351, EC 2.3.3.1, 2.3.3.5). Catalysed by citrate synthase: gltA (MSAR_08560), citA (MSAR_08600); 2-methylcitrate synthase: gltA1_1 (MSAR_02840), gltA1_2 (MSAR_05290).
Step 2: Citrate <=> Isocitrate. Citrate <=> cis-Aconitate + H2O (R01325, EC 4.2.1.3). Catalysed by aconitate hydratase A / 2-methylisocitrate dehydratase: acnA (MSAR_44020). Then: Isocitrate <=> cis-Aconitate + H2O (R01900, EC 4.2.1.3). Catalysed by aconitate hydratase A / 2-methylisocitrate dehydratase: acnA. Alternatively: Citrate <=> Isocitrate (R01324, EC 4.2.1.3). Catalysed by aconitate hydratase A / 2-methylisocitrate dehydratase: acnA.
Step 3: Isocitrate <=> 2-Oxoglutarate. Isocitrate + NADP+ <=> Oxalosuccinate + NADPH + H+ (R01899, EC 1.1.1.42). Catalysed by isocitrate dehydrogenase: MSAR_05100. Then: Oxalosuccinate <=> 2-Oxoglutarate + CO2 (R00268, EC 1.1.1.42). Catalysed by isocitrate dehydrogenase: MSAR_05100. Alternatively: Isocitrate + NADP+ <=> 2-Oxoglutarate + CO2 + NADPH + H+ (R00267, EC 1.1.1.42). Catalysed by isocitrate dehydrogenase: MSAR_05100.
Step 4: 2-Oxoglutarate + Enzyme N6-(lipoyl)lysine => [Dihydrolipoyllysine-residue succinyltransferase] S-succinyldihydrolipoyllysine. 2-Oxoglutarate + Thiamin diphosphate <=> 3-Carboxy-1-hydroxypropyl-ThPP + CO2 (R00621, EC 1.2.4.2). Catalysed by multifunctional 2-oxoglutarate metabolism enzyme: kgd (MSAR_28480). Then: 3-Carboxy-1-hydroxypropyl-ThPP + Enzyme N6-(lipoyl)lysine <=> [Dihydrolipoyllysine-residue succinyltransferase] S-succinyldihydrolipoyllysine + Thiamin diphosphate (R03316, EC 1.2.4.2). Catalysed by multifunctional 2-oxoglutarate metabolism enzyme: kgd. Alternatively: 2-Oxoglutarate + Enzyme N6-(lipoyl)lysine <=> [Dihydrolipoyllysine-residue succinyltransferase] S-succinyldihydrolipoyllysine + CO2 (R01700, EC 1.2.4.2). Catalysed by multifunctional 2-oxoglutarate metabolism enzyme: kgd.
Step 5: [Dihydrolipoyllysine-residue succinyltransferase] S-succinyldihydrolipoyllysine => Succinyl-CoA + Enzyme N6-(dihydrolipoyl)lysine. Succinyl-CoA + Enzyme N6-(dihydrolipoyl)lysine <=> CoA + [Dihydrolipoyllysine-residue succinyltransferase] S-succinyldihydrolipoyllysine (R02570, EC 2.3.1.61). Catalysed by multifunctional 2-oxoglutarate metabolism enzyme: kgd.
Step 6: Enzyme N6-(dihydrolipoyl)lysine <=> Enzyme N6-(lipoyl)lysine. Enzyme N6-(dihydrolipoyl)lysine + NAD+ <=> Enzyme N6-(lipoyl)lysine + NADH + H+ (R07618, EC 1.8.1.4). Catalysed by dihydrolipoyl dehydrogenase: lpdA (MSAR_22600).
- Alternative to steps 4-5: 2-Oxoglutarate <=> Succinyl-CoA. 2 Reduced ferredoxin + Succinyl-CoA + CO2 + 2 H+ <=> 2 Oxidized ferredoxin + 2-Oxoglutarate + CoA (R01197, EC 1.2.7.11, 1.2.7.3). Catalysed by 2-oxoglutarate/2-oxoacid ferredoxin oxidoreductase subunit alpha: MSAR_46570; 2-oxoglutarate/2-oxoacid ferredoxin oxidoreductase subunit beta: orB (MSAR_46560).
Step 7: Succinyl-CoA <=> Succinate. ATP + Succinate + CoA <=> ADP + Orthophosphate + Succinyl-CoA (R00405, EC 6.2.1.5). Catalysed by succinyl-CoA synthetase alpha subunit: sucD (MSAR_07710); succinyl-CoA synthetase beta subunit: sucC (MSAR_07720).
Step 8: Succinate <=> Fumarate. Quinone + Succinate <=> Hydroquinone + Fumarate (R02164, EC 1.3.5.1). Catalysed by succinate dehydrogenase flavoprotein subunit: sdhA_1 (MSAR_04960), sdhA_2 (MSAR_19120); succinate dehydrogenase iron-sulfur subunit: sdhB (MSAR_04970), MSAR_19110; succinate dehydrogenase cytochrome b subunit: sdhC (MSAR_04940); succinate dehydrogenase membrane anchor subunit: MSAR_04950.
Step 9: Fumarate <=> (S)-Malate. (S)-Malate <=> Fumarate + H2O (R01082, EC 4.2.1.2). Catalysed by fumarate hydratase, class II: fumC (MSAR_26850).
Step 10: (S)-Malate <=> Oxaloacetate. (S)-Malate + Quinone <=> Oxaloacetate + Hydroquinone (R00361, EC 1.1.5.4). Catalysed by malate dehydrogenase (quinone): mqo_1 (MSAR_16400), mqo_2 (MSAR_32260).

De novo purine biosynthesis, PRPP + glutamine => IMP (module M00048, complete in this genome):
Step 1: 5-Phospho-alpha-D-ribose 1-diphosphate + L-Glutamine <=> 5-Phosphoribosylamine. 5-Phosphoribosylamine + Diphosphate + L-Glutamate <=> L-Glutamine + 5-Phospho-alpha-D-ribose 1-diphosphate + H2O (R01072, EC 2.4.2.14). Catalysed by amidophosphoribosyltransferase: purF (MSAR_09640).
Step 2: 5-Phosphoribosylamine <=> 5'-Phosphoribosylglycinamide. ATP + 5-Phosphoribosylamine + Glycine <=> ADP + Orthophosphate + 5'-Phosphoribosylglycinamide (R04144, EC 6.3.4.13). Catalysed by phosphoribosylamine---glycine ligase: purD (MSAR_09910).
Step 3: 5'-Phosphoribosylglycinamide <=> 5'-Phosphoribosyl-N-formylglycinamide. 10-Formyltetrahydrofolate + 5'-Phosphoribosylglycinamide <=> Tetrahydrofolate + 5'-Phosphoribosyl-N-formylglycinamide (R04325, EC 2.1.2.2). Catalysed by phosphoribosylglycinamide formyltransferase 1: purN (MSAR_07610). Alternatively: Formate + ATP + 5'-Phosphoribosylglycinamide <=> ADP + Orthophosphate + 5'-Phosphoribosyl-N-formylglycinamide (R06974, EC 6.3.1.21). Catalysed by phosphoribosylglycinamide formyltransferase 2: purT (MSAR_21590).
Step 4: 5'-Phosphoribosyl-N-formylglycinamide <=> 2-(Formamido)-N1-(5'-phosphoribosyl)acetamidine. ATP + 5'-Phosphoribosyl-N-formylglycinamide + L-Glutamine + H2O <=> ADP + Orthophosphate + 2-(Formamido)-N1-(5'-phosphoribosyl)acetamidine + L-Glutamate (R04463, EC 6.3.5.3). Catalysed by phosphoribosylformylglycinamidine synthase subunit PurS: purS (MSAR_09750); phosphoribosylformylglycinamidine synthase subunit PurQ / glutaminase: purQ (MSAR_09740); phosphoribosylformylglycinamidine synthase subunit PurL: purL (MSAR_09680).
Step 5: 2-(Formamido)-N1-(5'-phosphoribosyl)acetamidine <=> Aminoimidazole ribotide. ATP + 2-(Formamido)-N1-(5'-phosphoribosyl)acetamidine <=> ADP + Orthophosphate + Aminoimidazole ribotide (R04208, EC 6.3.3.1). Catalysed by phosphoribosylformylglycinamidine cyclo-ligase: purM (MSAR_09600).
Step 6: Aminoimidazole ribotide <=> 5-Carboxyamino-1-(5-phospho-D-ribosyl)imidazole. ATP + Aminoimidazole ribotide + HCO3- <=> ADP + Orthophosphate + 5-Carboxyamino-1-(5-phospho-D-ribosyl)imidazole (R07404, EC 6.3.4.18). Catalysed by 5-(carboxyamino)imidazole ribonucleotide synthase: purK (MSAR_04370).
Step 7: 5-Carboxyamino-1-(5-phospho-D-ribosyl)imidazole <=> 1-(5-Phospho-D-ribosyl)-5-amino-4-imidazolecarboxylate (R07405, EC 5.4.99.18). Catalysed by 5-(carboxyamino)imidazole ribonucleotide mutase: purE (MSAR_04360).
Step 8: 1-(5-Phospho-D-ribosyl)-5-amino-4-imidazolecarboxylate <=> 1-(5'-Phosphoribosyl)-5-amino-4-(N-succinocarboxamide)-imidazole. ATP + 1-(5-Phospho-D-ribosyl)-5-amino-4-imidazolecarboxylate + L-Aspartate <=> ADP + Orthophosphate + 1-(5'-Phosphoribosyl)-5-amino-4-(N-succinocarboxamide)-imidazole (R04591, EC 6.3.2.6). Catalysed by phosphoribosylaminoimidazole-succinocarboxamide synthase: purC (MSAR_09820).
Step 9: 1-(5'-Phosphoribosyl)-5-amino-4-(N-succinocarboxamide)-imidazole <=> 1-(5'-Phosphoribosyl)-5-amino-4-imidazolecarboxamide. 1-(5'-Phosphoribosyl)-5-amino-4-(N-succinocarboxamide)-imidazole <=> Fumarate + 1-(5'-Phosphoribosyl)-5-amino-4-imidazolecarboxamide (R04559, EC 4.3.2.2). Catalysed by adenylosuccinate lyase: purB (MSAR_09850).
Step 10: 1-(5'-Phosphoribosyl)-5-amino-4-imidazolecarboxamide <=> 1-(5'-Phosphoribosyl)-5-formamido-4-imidazolecarboxamide. 10-Formyltetrahydrofolate + 1-(5'-Phosphoribosyl)-5-amino-4-imidazolecarboxamide <=> Tetrahydrofolate + 1-(5'-Phosphoribosyl)-5-formamido-4-imidazolecarboxamide (R04560, EC 2.1.2.3). Catalysed by phosphoribosylaminoimidazolecarboxamide formyltransferase / IMP cyclohydrolase: purH (MSAR_07600).
Step 11: 1-(5'-Phosphoribosyl)-5-formamido-4-imidazolecarboxamide <=> IMP. IMP + H2O <=> 1-(5'-Phosphoribosyl)-5-formamido-4-imidazolecarboxamide (R01127, EC 3.5.4.10). Catalysed by phosphoribosylaminoimidazolecarboxamide formyltransferase / IMP cyclohydrolase: purH.

Pentose phosphate pathway (Pentose phosphate cycle) (module M00004, complete in this genome):
Step 1: beta-D-Glucose 6-phosphate <=> D-Glucono-1,5-lactone 6-phosphate. beta-D-Glucose 6-phosphate + NADP+ <=> D-Glucono-1,5-lactone 6-phosphate + NADPH + H+ (R02736, EC 1.1.1.363, 1.1.1.49). Catalysed by glucose-6-phosphate 1-dehydrogenase: zwf_1 (MSAR_32060), MSAR_42600, zwf_2 (MSAR_44240). Alternatively: beta-D-Glucose 6-phosphate + NAD+ <=> D-Glucono-1,5-lactone 6-phosphate + NADH + H+ (R10907, EC 1.1.1.363). Catalysed by glucose-6-phosphate 1-dehydrogenase: zwf_1, MSAR_42600, zwf_2.
Step 2: D-Glucono-1,5-lactone 6-phosphate <=> 6-Phospho-D-gluconate. D-Glucono-1,5-lactone 6-phosphate + H2O <=> 6-Phospho-D-gluconate (R02035, EC 3.1.1.31). Catalysed by 6-phosphogluconolactonase: pgl (MSAR_44260).
Step 3: 6-Phospho-D-gluconate <=> D-Ribulose 5-phosphate. 6-Phospho-D-gluconate + NADP+ <=> D-Ribulose 5-phosphate + CO2 + NADPH + H+ (R01528, EC 1.1.1.44). Catalysed by 6-phosphogluconate dehydrogenase: MSAR_15750, gnd (MSAR_39050), MSAR_42560, MSAR_42570. Alternatively: 6-Phospho-D-gluconate + NAD+ <=> D-Ribulose 5-phosphate + CO2 + NADH + H+ (R10221, EC 1.1.1.343). Catalysed by 6-phosphogluconate dehydrogenase: MSAR_15750, gnd, MSAR_42560, MSAR_42570.
Step 4: D-Ribulose 5-phosphate <=> D-Xylulose 5-phosphate (R01529, EC 5.1.3.1). Catalysed by ribulose-phosphate 3-epimerase: rpe (MSAR_44530).
Step 5: From the product of step 3: D-Ribulose 5-phosphate <=> D-Ribose 5-phosphate. D-Ribose 5-phosphate <=> D-Ribulose 5-phosphate (R01056, EC 5.3.1.6). Catalysed by ribose 5-phosphate isomerase B: derI1 (MSAR_01870), rpiB (MSAR_46840).
Step 6: D-Ribose 5-phosphate + D-Xylulose 5-phosphate <=> Sedoheptulose 7-phosphate + D-Glyceraldehyde 3-phosphate. Sedoheptulose 7-phosphate + D-Glyceraldehyde 3-phosphate <=> D-Ribose 5-phosphate + D-Xylulose 5-phosphate (R01641, EC 2.2.1.1). Catalysed by transketolase: MSAR_01830, MSAR_01840, tkt (MSAR_44220).
Step 7: Sedoheptulose 7-phosphate + D-Glyceraldehyde 3-phosphate <=> D-Erythrose 4-phosphate + D-Fructose 6-phosphate (R08575, EC 2.2.1.2). Catalysed by transaldolase: tal (MSAR_44230).
Step 8: D-Erythrose 4-phosphate + D-Xylulose 5-phosphate <=> D-Fructose 6-phosphate + D-Glyceraldehyde 3-phosphate. D-Fructose 6-phosphate + D-Glyceraldehyde 3-phosphate <=> D-Erythrose 4-phosphate + D-Xylulose 5-phosphate (R01067, EC 2.2.1.1). Catalysed by transketolase: MSAR_01830, MSAR_01840, tkt.
Step 9: D-Fructose 6-phosphate <=> alpha-D-Glucose 6-phosphate. alpha-D-Glucose 6-phosphate <=> D-Fructose 6-phosphate (R13199, EC 5.3.1.9). Catalysed by glucose-6-phosphate isomerase: pgi (MSAR_07800).
